A KEGG organism pathway
Organism: Xanthomonas citri pv. citri UI7 (Prokaryotes > Bacteria > other Gammaproteobacteria > Xanthomonas) (part 1 of 2)
Projected from a reference pathway through KEGG orthologs, so not all of it need apply to this organism.

Reaction sequence 1
1) beta-D-Glucose 6-phosphate <=> D-Glucono-1,5-lactone 6-phosphate. beta-D-Glucose 6-phosphate + NADP+ <=> D-Glucono-1,5-lactone 6-phosphate + NADPH + H+ (R02736, EC 1.1.1.363, 1.1.1.49). Catalysed by glucose-6-phosphate 1-dehydrogenase: J159_02218, J159_04208. Alternatively: beta-D-Glucose 6-phosphate + NAD+ <=> D-Glucono-1,5-lactone 6-phosphate + NADH + H+ (R10907, EC 1.1.1.363). Catalysed by glucose-6-phosphate 1-dehydrogenase: J159_02218, J159_04208.
2) D-Glucono-1,5-lactone 6-phosphate <=> 6-Phospho-D-gluconate. D-Glucono-1,5-lactone 6-phosphate + H2O <=> 6-Phospho-D-gluconate (R02035, EC 3.1.1.31). Catalysed by 6-phosphogluconolactonase: J159_02216.
3) 6-Phospho-D-gluconate <=> D-Ribulose 5-phosphate. 6-Phospho-D-gluconate + NADP+ <=> D-Ribulose 5-phosphate + CO2 + NADPH + H+ (R01528, EC 1.1.1.44). Catalysed by 6-phosphogluconate dehydrogenase: J159_00798. Alternatively: 6-Phospho-D-gluconate + NAD+ <=> D-Ribulose 5-phosphate + CO2 + NADH + H+ (R10221, EC 1.1.1.343). Catalysed by 6-phosphogluconate dehydrogenase: J159_00798.
4) D-Ribulose 5-phosphate <=> D-Xylulose 5-phosphate (R01529, EC 5.1.3.1). Catalysed by ribulose-phosphate 3-epimerase: J159_00593.
5) From the product of step 3: D-Ribulose 5-phosphate <=> D-Ribose 5-phosphate. D-Ribose 5-phosphate <=> D-Ribulose 5-phosphate (R01056, EC 5.3.1.6). Catalysed by ribose 5-phosphate isomerase A: J159_03572; ribose 5-phosphate isomerase B: J159_00284.
6) D-Ribose 5-phosphate + D-Xylulose 5-phosphate <=> Sedoheptulose 7-phosphate + D-Glyceraldehyde 3-phosphate. Sedoheptulose 7-phosphate + D-Glyceraldehyde 3-phosphate <=> D-Ribose 5-phosphate + D-Xylulose 5-phosphate (R01641, EC 2.2.1.1). Catalysed by transketolase: J159_03531.
7) Sedoheptulose 7-phosphate + D-Glyceraldehyde 3-phosphate <=> D-Erythrose 4-phosphate + D-Fructose 6-phosphate (R08575, EC 2.2.1.2). Catalysed by transaldolase: J159_01026.
8) D-Erythrose 4-phosphate + D-Xylulose 5-phosphate <=> D-Fructose 6-phosphate + D-Glyceraldehyde 3-phosphate. D-Fructose 6-phosphate + D-Glyceraldehyde 3-phosphate <=> D-Erythrose 4-phosphate + D-Xylulose 5-phosphate (R01067, EC 2.2.1.1). Catalysed by transketolase: J159_03531.
9) D-Fructose 6-phosphate <=> alpha-D-Glucose 6-phosphate. alpha-D-Glucose 6-phosphate <=> D-Fructose 6-phosphate (R13199, EC 5.3.1.9). Catalysed by glucose-6-phosphate isomerase: J159_01933.
10) alpha-D-Glucose 6-phosphate <=> beta-D-Glucose 6-phosphate (R02739, EC 5.1.3.15, 5.3.1.9). Catalysed by glucose-6-phosphate 1-epimerase: J159_04427; glucose-6-phosphate isomerase: J159_01933.

Reaction sequence 2
1) Oxaloacetate + Propanoyl-CoA <=> 2-Methylcitrate. 2-Methylcitrate + CoA <=> Propanoyl-CoA + Oxaloacetate + H2O (R00931, EC 2.3.3.5). Catalysed by 2-methylcitrate synthase: J159_01269.
2) 2-Methylcitrate <=> 2-Methyl-trans-aconitate. 2-Methylcitrate <=> 2-Methyl-trans-aconitate + H2O (R11263, EC 4.2.1.117). Catalysed by 2-methylcitrate dehydratase (2-methyl-trans-aconitate forming): J159_01270.
3) 2-Methyl-trans-aconitate <=> (Z)-But-2-ene-1,2,3-tricarboxylate (R11264, EC 5.3.3.-). Catalysed by 2-methylaconitate isomerase: J159_01273.
4) (Z)-But-2-ene-1,2,3-tricarboxylate <=> (2S,3R)-3-Hydroxybutane-1,2,3-tricarboxylate. (2S,3R)-3-Hydroxybutane-1,2,3-tricarboxylate <=> (Z)-But-2-ene-1,2,3-tricarboxylate + H2O (R04425, EC 4.2.1.99). Catalysed by aconitate hydratase 2 / 2-methylisocitrate dehydratase: J159_02029; aconitate hydratase A / 2-methylisocitrate dehydratase: J159_02026.
5) (2S,3R)-3-Hydroxybutane-1,2,3-tricarboxylate <=> Succinate. (2S,3R)-3-Hydroxybutane-1,2,3-tricarboxylate <=> Pyruvate + Succinate (R00409, EC 4.1.3.30). Catalysed by isocitrate/methylisocitrate lyase: J159_00373; methylisocitrate lyase: J159_01268.
6) Succinate <=> Fumarate. Quinone + Succinate <=> Hydroquinone + Fumarate (R02164, EC 1.3.5.1). Catalysed by succinate dehydrogenase flavoprotein subunit: J159_02224; succinate dehydrogenase iron-sulfur subunit: J159_02226; succinate dehydrogenase cytochrome b subunit: J159_02222; succinate dehydrogenase membrane anchor subunit: J159_02223.
7) Fumarate <=> (S)-Malate. (S)-Malate <=> Fumarate + H2O (R01082, EC 4.2.1.2). Catalysed by fumarate hydratase, class I: J159_01603; fumarate hydratase, class II: J159_01690.
8) (S)-Malate <=> Oxaloacetate. (S)-Malate + NAD+ <=> Oxaloacetate + NADH + H+ (R00342, EC 1.1.1.37). Catalysed by malate dehydrogenase: J159_01130.

Reaction sequence 3
1) beta-D-Glucose 6-phosphate <=> D-Glucono-1,5-lactone 6-phosphate. Reaction R02736 (J159_02218, J159_04208), as in step 1 of reaction sequence 1.
2) D-Glucono-1,5-lactone 6-phosphate <=> 6-Phospho-D-gluconate. Reaction R02035 (J159_02216), as in step 2 of reaction sequence 1.
3) 6-Phospho-D-gluconate <=> 2-Dehydro-3-deoxy-6-phospho-D-gluconate. 6-Phospho-D-gluconate <=> 2-Dehydro-3-deoxy-6-phospho-D-gluconate + H2O (R02036, EC 4.2.1.12). Catalysed by phosphogluconate dehydratase: J159_02215.
4) 2-Dehydro-3-deoxy-6-phospho-D-gluconate <=> D-Glyceraldehyde 3-phosphate + Pyruvate (R05605, EC 4.1.2.14). Catalysed by 2-dehydro-3-deoxyphosphogluconate aldolase / (4S)-4-hydroxy-2-oxoglutarate aldolase: J159_02214.

Reaction sequence 4
1) Sulfate <=> Adenylyl sulfate. ATP + Sulfate <=> Diphosphate + Adenylyl sulfate (R00529, EC 2.7.7.4). Catalysed by bifunctional enzyme CysN/CysC: J159_03488; sulfate adenylyltransferase subunit 2: J159_03489.
2) Adenylyl sulfate <=> 3'-Phosphoadenylyl sulfate. ATP + Adenylyl sulfate <=> ADP + 3'-Phosphoadenylyl sulfate (R00509, EC 2.7.1.25). Catalysed by bifunctional enzyme CysN/CysC: J159_03488.
3) 3'-Phosphoadenylyl sulfate <=> Sulfite. Thioredoxin + 3'-Phosphoadenylyl sulfate <=> Thioredoxin disulfide + Sulfite + Adenosine 3',5'-bisphosphate (R02021, EC 1.8.4.8). Catalysed by phosphoadenosine phosphosulfate reductase: J159_03492.
4) Sulfite <=> Hydrogen sulfide. Hydrogen sulfide + 3 NADP+ + 3 H2O <=> Sulfite + 3 NADPH + 3 H+ (R00858, EC 1.8.1.2). Catalysed by sulfite reductase (NADPH) flavoprotein alpha-component: J159_03108, J159_03490, J159_04163; sulfite reductase (NADPH) hemoprotein beta-component: J159_03491.

Reaction sequence 5 (genes listed for only part of it)
1) CO2 + D-Ribulose 1,5-bisphosphate <=> 3-Phospho-D-glycerate. Reaction R00024. No gene is listed for this step.
2) 3-Phospho-D-glycerate <=> 3-Phospho-D-glyceroyl phosphate. ATP + 3-Phospho-D-glycerate <=> ADP + 3-Phospho-D-glyceroyl phosphate (R01512, EC 2.7.2.3). Catalysed by phosphoglycerate kinase: J159_03506.
3) 3-Phospho-D-glyceroyl phosphate <=> D-Glyceraldehyde 3-phosphate. D-Glyceraldehyde 3-phosphate + Orthophosphate + NAD+ <=> 3-Phospho-D-glyceroyl phosphate + NADH + H+ (R01061, EC 1.2.1.12). Catalysed by glyceraldehyde 3-phosphate dehydrogenase (phosphorylating): J159_03511.
4) D-Glyceraldehyde 3-phosphate <=> Glycerone phosphate (R01015, EC 5.3.1.1). Catalysed by triosephosphate isomerase (TIM): J159_02870.
5) D-Glyceraldehyde 3-phosphate + Glycerone phosphate <=> D-Fructose 1,6-bisphosphate. D-Fructose 1,6-bisphosphate <=> Glycerone phosphate + D-Glyceraldehyde 3-phosphate (R01068, EC 4.1.2.13). Catalysed by fructose-bisphosphate aldolase, class I: J159_03503.
6) D-Fructose 1,6-bisphosphate <=> D-Fructose 6-phosphate. D-Fructose 1,6-bisphosphate + H2O <=> D-Fructose 6-phosphate + Orthophosphate (R00762, EC 3.1.3.11). Catalysed by fructose-1,6-bisphosphatase I: J159_00236.
7) D-Fructose 6-phosphate + D-Glyceraldehyde 3-phosphate <=> D-Erythrose 4-phosphate + D-Xylulose 5-phosphate. Reaction R01067 (J159_03531), as in step 8 of reaction sequence 1.
8) D-Erythrose 4-phosphate + Glycerone phosphate <=> Sedoheptulose 1,7-bisphosphate. Sedoheptulose 1,7-bisphosphate <=> Glycerone phosphate + D-Erythrose 4-phosphate (R01829, EC 4.1.2.13). Catalysed by fructose-bisphosphate aldolase, class I: J159_03503.
9) From the product of step 7: D-Erythrose 4-phosphate + D-Fructose 6-phosphate <=> Sedoheptulose 7-phosphate + D-Glyceraldehyde 3-phosphate. Reaction R08575 (J159_01026), as in step 7 of reaction sequence 1.
10) From the product of step 8: Sedoheptulose 1,7-bisphosphate <=> Sedoheptulose 7-phosphate. Reaction R01845. No gene is listed for this step.
11) Sedoheptulose 7-phosphate + D-Glyceraldehyde 3-phosphate <=> D-Ribose 5-phosphate + D-Xylulose 5-phosphate. Reaction R01641 (J159_03531), as in step 6 of reaction sequence 1.
12) D-Ribose 5-phosphate <=> D-Ribulose 5-phosphate. Reaction R01056 (J159_03572, J159_00284), as in step 5 of reaction sequence 1.
13) From the product of step 11: D-Xylulose 5-phosphate <=> D-Ribulose 5-phosphate. Reaction R01529 (J159_00593), as in step 4 of reaction sequence 1.
14) D-Ribulose 5-phosphate <=> D-Ribulose 1,5-bisphosphate. Reaction R01523. No gene is listed for this step.

Reaction sequence 6 (genes listed for only part of it)
1) Acetyl-CoA <=> Pyruvate. Reaction R01196 or R10866. No gene is listed for this step.
2) Pyruvate <=> Phosphoenolpyruvate. ATP + Pyruvate + H2O <=> AMP + Phosphoenolpyruvate + Orthophosphate (R00199, EC 2.7.9.2). Catalysed by pyruvate, water dikinase: J159_02188.
3) Phosphoenolpyruvate <=> Oxaloacetate. Orthophosphate + Oxaloacetate <=> H2O + Phosphoenolpyruvate + CO2 (R00345, EC 4.1.1.31). Catalysed by phosphoenolpyruvate carboxylase: J159_00930.
4) Oxaloacetate <=> (S)-Malate. Reaction R00342 (J159_01130), as in step 8 of reaction sequence 2.
5) (S)-Malate <=> Fumarate. Reaction R01082 (J159_01603, J159_01690), as in step 7 of reaction sequence 2.
6) Fumarate <=> Succinate. Reaction R02164 (J159_02224, J159_02226, J159_02222, J159_02223), as in step 6 of reaction sequence 2.
7) Succinate <=> Succinyl-CoA. ATP + Succinate + CoA <=> ADP + Orthophosphate + Succinyl-CoA (R00405, EC 6.2.1.5). Catalysed by succinyl-CoA synthetase alpha subunit: J159_03396; succinyl-CoA synthetase beta subunit: J159_03397.
8) Succinyl-CoA <=> 2-Oxoglutarate. Reaction R01197. No gene is listed for this step.
9) 2-Oxoglutarate <=> Isocitrate. Isocitrate + NADP+ <=> 2-Oxoglutarate + CO2 + NADPH + H+ (R00267, EC 1.1.1.42). Catalysed by isocitrate dehydrogenase: J159_03985.
10) Isocitrate <=> cis-Aconitate. Isocitrate <=> cis-Aconitate + H2O (R01900, EC 4.2.1.3). Catalysed by aconitate hydratase: J159_02026; aconitate hydratase 2 / 2-methylisocitrate dehydratase: J159_02029.
11) cis-Aconitate <=> Citrate. Citrate <=> cis-Aconitate + H2O (R01325, EC 4.2.1.3). Catalysed by aconitate hydratase: J159_02026; aconitate hydratase 2 / 2-methylisocitrate dehydratase: J159_02029.
12) Citrate <=> (3S)-Citryl-CoA. Reaction R01322. No gene is listed for this step.
13) (3S)-Citryl-CoA <=> Oxaloacetate + Acetyl-CoA. Reaction R00354. No gene is listed for this step.

Reaction sequence 7 (genes listed for only part of it)
1) D-Galacturonate <=> D-Tagaturonate (R01983, EC 5.3.1.12). Catalysed by glucuronate isomerase: J159_04381.
2) D-Tagaturonate <=> D-Altronate. Reaction R02555. No gene is listed for this step.
3) D-Altronate <=> 2-Dehydro-3-deoxy-D-gluconate. Reaction R01540. No gene is listed for this step.
4) 2-Dehydro-3-deoxy-D-gluconate <=> 2-Dehydro-3-deoxy-6-phospho-D-gluconate. ATP + 2-Dehydro-3-deoxy-D-gluconate <=> ADP + 2-Dehydro-3-deoxy-6-phospho-D-gluconate (R01541, EC 2.7.1.45). Catalysed by 2-dehydro-3-deoxygluconokinase: J159_00256.
5) 2-Dehydro-3-deoxy-6-phospho-D-gluconate <=> Pyruvate + D-Glyceraldehyde 3-phosphate. Reaction R05605 (J159_02214), as in step 4 of reaction sequence 3.

Further reactions
- Acetyl-CoA <=> Malonyl-CoA. ATP + Acetyl-CoA + HCO3- <=> ADP + Orthophosphate + Malonyl-CoA (R00742, EC 6.4.1.2). Catalysed by acetyl-CoA carboxylase, biotin carboxylase subunit: J159_00648; acetyl-CoA carboxylase carboxyl transferase subunit alpha: J159_01547; acetyl-CoA carboxylase carboxyl transferase subunit beta: J159_02878; acetyl-CoA carboxylase biotin carboxyl carrier protein: J159_00650.
- 3-Hydroxypropionyl-CoA <=> Propenoyl-CoA. 3-Hydroxypropionyl-CoA <=> Propenoyl-CoA + H2O (R03045, EC 4.2.1.17). Catalysed by 3-hydroxyacyl-CoA dehydrogenase / enoyl-CoA hydratase / 3-hydroxybutyryl-CoA epimerase: J159_01458.
- Crotonoyl-CoA <=> (S)-3-Hydroxybutanoyl-CoA. (S)-3-Hydroxybutanoyl-CoA <=> Crotonoyl-CoA + H2O (R03026, EC 4.2.1.17). Catalysed by 3-hydroxyacyl-CoA dehydrogenase / enoyl-CoA hydratase / 3-hydroxybutyryl-CoA epimerase: J159_01458.
- (S)-3-Hydroxybutanoyl-CoA <=> Acetoacetyl-CoA. (S)-3-Hydroxybutanoyl-CoA + NAD+ <=> Acetoacetyl-CoA + NADH + H+ (R01975, EC 1.1.1.35). Catalysed by 3-hydroxyacyl-CoA dehydrogenase / enoyl-CoA hydratase / 3-hydroxybutyryl-CoA epimerase: J159_01458; 3-hydroxyacyl-CoA dehydrogenase: J159_02160.
- Acetoacetyl-CoA <=> Acetyl-CoA. 2 Acetyl-CoA <=> CoA + Acetoacetyl-CoA (R00238, EC 2.3.1.16, 2.3.1.9). Catalysed by acetyl-CoA C-acetyltransferase: J159_00328, J159_01489; acetyl-CoA acyltransferase: J159_02159.
- 2-Hydroxy-2,4-pentadienoate <=> 4-Hydroxy-2-oxopentanoate. 2-Hydroxy-2,4-pentadienoate + H2O <=> 4-Hydroxy-2-oxopentanoate (R02601, EC 4.2.1.80). Catalysed by 2-keto-4-pentenoate hydratase: J159_00276.
- Acetoacetyl-CoA <=> (R)-3-Hydroxybutanoyl-CoA. (R)-3-Hydroxybutanoyl-CoA + NADP+ <=> Acetoacetyl-CoA + NADPH + H+ (R01977, EC 1.1.1.36). Catalysed by acetoacetyl-CoA reductase: J159_02561, J159_03648.
- Oxaloacetate + Acetyl-CoA <=> Citrate. Citrate + CoA <=> Acetyl-CoA + H2O + Oxaloacetate (R00351, EC 2.3.3.1, 2.3.3.5). Catalysed by citrate synthase: J159_03548; 2-methylcitrate synthase: J159_01269.
- Isocitrate <=> Oxalosuccinate. Isocitrate + NADP+ <=> Oxalosuccinate + NADPH + H+ (R01899, EC 1.1.1.42). Catalysed by isocitrate dehydrogenase: J159_03985.
- Oxalosuccinate <=> 2-Oxoglutarate. Oxalosuccinate <=> 2-Oxoglutarate + CO2 (R00268, EC 1.1.1.42). Catalysed by isocitrate dehydrogenase: J159_03985.
- 2-Oxoglutarate <=> L-Glutamate. L-Glutamate + NADP+ + H2O <=> 2-Oxoglutarate + Ammonia + NADPH + H+ (R00248, EC 1.4.1.13). Catalysed by glutamate synthase (NADPH) large chain: J159_00144; glutamate synthase (NADPH) small chain: J159_00143.
- 5-Oxopentanoate <=> Glutarate. 5-Oxopentanoate + NAD+ + H2O <=> Glutarate + NADH + H+ (R02401, EC 1.2.1.20). Catalysed by succinate-semialdehyde dehydrogenase / glutarate-semialdehyde dehydrogenase: J159_02633.
- Glutaryl-CoA <=> Crotonoyl-CoA. Glutaryl-CoA + Electron-transferring flavoprotein <=> Crotonoyl-CoA + Reduced electron-transferring flavoprotein + CO2 (R02488, EC 1.3.8.6). Catalysed by glutaryl-CoA dehydrogenase: J159_01615.
- L-Lysine <=> D-Lysine (R00460, EC 5.1.1.10). Catalysed by amino-acid racemase: J159_01946.
- L-2-Aminoadipate 6-semialdehyde <=> L-2-Aminoadipate (R13037). Catalysed by L-aminoadipate-semialdehyde dehydrogenase: J159_01952.
- 2-Oxoadipate <=> (R)-2-Hydroxyglutarate. 2-Oxoadipate + Oxygen <=> (R)-2-Hydroxyglutarate + CO2 (R13011, EC 1.13.11.93). Catalysed by 2-oxoadipate dioxygenase/decarboxylase: J159_04002.
- Glycine <=> L-Serine. 5,10-Methylenetetrahydrofolate + Glycine + H2O <=> Tetrahydrofolate + L-Serine (R00945, EC 2.1.2.1). Catalysed by glycine hydroxymethyltransferase: J159_00863.
- Hydroxypyruvate <=> D-Glycerate. D-Glycerate + NAD+ <=> Hydroxypyruvate + NADH + H+ (R01388, EC 1.1.1.81). Catalysed by glyoxylate/hydroxypyruvate/2-ketogluconate reductase: J159_02889.
- D-Glycerate <=> 2-Phospho-D-glycerate. D-Glycerate + ATP <=> 2-Phospho-D-glycerate + ADP (R08572, EC 2.7.1.165). Catalysed by glycerate 2-kinase: J159_04492.
- 2-Phospho-D-glycerate <=> Phosphoenolpyruvate. 2-Phospho-D-glycerate <=> Phosphoenolpyruvate + H2O (R00658, EC 4.2.1.11). Catalysed by enolase 1/2/3: J159_01861.
- trans-Cinnamate <=> cis-3-(3-Carboxyethenyl)-3,5-cyclohexadiene-1,2-diol. trans-Cinnamate + Oxygen + NADH + H+ <=> cis-3-(3-Carboxyethenyl)-3,5-cyclohexadiene-1,2-diol + NAD+ (R06783, EC 1.14.12.19). Catalysed by 3-phenylpropionate/trans-cinnamate dioxygenase ferredoxin component: J159_03100.
- p-Tolualdehyde <=> Toluate. p-Tolualdehyde + NADP+ + H2O <=> Toluate + NADPH + H+ (R05289, EC 1.2.1.28). Catalysed by benzaldehyde dehydrogenase (NAD): J159_00472.
- 2-Methylbenzaldehyde <=> o-Toluate. 2-Methylbenzaldehyde + NADP+ + H2O <=> o-Toluate + NADPH + H+ (R05663, EC 1.2.1.28). Catalysed by benzaldehyde dehydrogenase (NAD): J159_00472.
- 3-Methylbenzaldehyde <=> m-Methylbenzoate. 3-Methylbenzaldehyde + NADP+ + H2O <=> m-Methylbenzoate + NADPH + H+ (R05664, EC 1.2.1.28). Catalysed by benzaldehyde dehydrogenase (NAD): J159_00472.
- 5-Carboxy-2-pentenoyl-CoA <=> (3S)-3-Hydroxyadipyl-CoA. 5-Carboxy-2-pentenoyl-CoA + H2O <=> (3S)-3-Hydroxyadipyl-CoA (R06942, EC 4.2.1.17). Catalysed by 3-hydroxyacyl-CoA dehydrogenase / enoyl-CoA hydratase / 3-hydroxybutyryl-CoA epimerase: J159_01458.
- (3S)-3-Hydroxyadipyl-CoA <=> 3-Oxoadipyl-CoA. (3S)-3-Hydroxyadipyl-CoA + NAD+ <=> 3-Oxoadipyl-CoA + NADH + H+ (R06941, EC 1.1.1.35). Catalysed by 3-hydroxyacyl-CoA dehydrogenase / enoyl-CoA hydratase / 3-hydroxybutyryl-CoA epimerase: J159_01458.
- 3-Oxoadipyl-CoA <=> Succinyl-CoA. Succinyl-CoA + Acetyl-CoA <=> CoA + 3-Oxoadipyl-CoA (R00829, EC 2.3.1.16, 2.3.1.174). Catalysed by acetyl-CoA acyltransferase: J159_02159; 3-oxoadipyl-CoA thiolase: J159_00485.
- Acetate <=> Acetyl-CoA. ATP + Acetate + CoA <=> AMP + Diphosphate + Acetyl-CoA (R00235, EC 6.2.1.1). Catalysed by acetyl-CoA synthetase: J159_04308.
- 10-Formyltetrahydrofolate <=> 5,10-Methenyltetrahydrofolate. 5,10-Methenyltetrahydrofolate + H2O <=> 10-Formyltetrahydrofolate + H+ (R01655, EC 3.5.4.9). Catalysed by methylenetetrahydrofolate dehydrogenase (NADP+) / methenyltetrahydrofolate cyclohydrolase: J159_02449.
- 5,10-Methenyltetrahydrofolate <=> 5,10-Methylenetetrahydrofolate. 5,10-Methylenetetrahydrofolate + NADP+ <=> 5,10-Methenyltetrahydrofolate + NADPH (R01220, EC 1.5.1.5). Catalysed by methylenetetrahydrofolate dehydrogenase (NADP+) / methenyltetrahydrofolate cyclohydrolase: J159_02449.
- 5,10-Methylenetetrahydrofolate <=> 5-Methyltetrahydrofolate. 5-Methyltetrahydrofolate + NAD+ <=> 5,10-Methylenetetrahydrofolate + NADH + H+ (R07168, EC 1.5.1.54). Catalysed by methylenetetrahydrofolate reductase (NADH): J159_00447, J159_00913.
- (2R)-3-Sulfolactate <=> 3-Sulfopyruvate. (2R)-3-Sulfolactate + NAD+ <=> 3-Sulfopyruvate + NADH + H+ (R07136, EC 1.1.1.37). Catalysed by malate dehydrogenase: J159_01130.
- D-Galactonate <=> 2-Dehydro-3-deoxy-D-galactonate. D-Galactonate <=> 2-Dehydro-3-deoxy-D-galactonate + H2O (R03033, EC 4.2.1.6). Catalysed by galactonate dehydratase: J159_01907.
- L-Aspartate <=> 4-Phospho-L-aspartate. ATP + L-Aspartate <=> ADP + 4-Phospho-L-aspartate (R00480, EC 2.7.2.4). Catalysed by bifunctional aspartokinase / homoserine dehydrogenase 1: J159_01964; bifunctional diaminopimelate decarboxylase / aspartate kinase: J159_03071.
- 4-Phospho-L-aspartate <=> L-Aspartate 4-semialdehyde. L-Aspartate 4-semialdehyde + Orthophosphate + NADP+ <=> 4-Phospho-L-aspartate + NADPH + H+ (R02291, EC 1.2.1.11). Catalysed by aspartate-semialdehyde dehydrogenase: J159_02888.
- 3-Oxopropanoate <=> Acetyl-CoA. 3-Oxopropanoate + CoA + NAD+ <=> Acetyl-CoA + CO2 + NADH + H+ (R00705, EC 1.2.1.18, 1.2.1.27). Catalysed by malonate-semialdehyde dehydrogenase (acetylating) / methylmalonate-semialdehyde dehydrogenase: J159_01452.
- 3-Oxopropanoate <=> Acetyl-CoA. 3-Oxopropanoate + CoA + NADP+ <=> Acetyl-CoA + CO2 + NADPH + H+ (R00706, EC 1.2.1.18). Catalysed by malonate-semialdehyde dehydrogenase (acetylating) / methylmalonate-semialdehyde dehydrogenase: J159_01452.
- D-Fructose 6-phosphate <=> D-Fructose 1,6-bisphosphate. ATP + D-Fructose 6-phosphate <=> ADP + D-Fructose 1,6-bisphosphate (R00756, EC 2.7.1.11). Catalysed by ATP-dependent phosphofructokinase / diphosphate-dependent phosphofructokinase: J159_03597.
- (S)-Malate <=> Pyruvate + CO2. (S)-Malate + NADP+ <=> Pyruvate + CO2 + NADPH + H+ (R00216, EC 1.1.1.40). Catalysed by malate dehydrogenase (oxaloacetate-decarboxylating)(NADP+): J159_03630.
- 2-Oxo-2,3-dihydrofuran-5-acetate <=> 3-Oxoadipate. 2-Oxo-2,3-dihydrofuran-5-acetate + H2O <=> 3-Oxoadipate (R02991, EC 3.1.1.24). Catalysed by 3-oxoadipate enol-lactonase: J159_00489.
- 3-(Methylthio)propanoyl-CoA <=> 3-(Methylthio)acryloyl-CoA. 3-(Methylthio)propanoyl-CoA + Acceptor <=> 3-(Methylthio)acryloyl-CoA + Reduced acceptor (R11130, EC 1.3.99.41). Catalysed by 3-(methylsulfanyl)propanoyl-CoA dehydrogenase: J159_02729.
- Benzaldehyde <=> Benzoate. Benzaldehyde + NAD+ + H2O <=> Benzoate + NADH + H+ (R01419, EC 1.2.1.28). Catalysed by benzaldehyde dehydrogenase (NAD): J159_00472.
- Methanol <=> Formaldehyde. Methanol + 2 Ferricytochrome cL <=> Formaldehyde + 2 Ferrocytochrome cL + 2 H+ (R01146, EC 1.1.2.10). Catalysed by lanthanide-dependent methanol dehydrogenase: J159_00766.
- Acetaldehyde <=> Acetate. Acetaldehyde + NAD+ + H2O <=> Acetate + NADH + H+ (R00710, EC 1.2.1.3). Catalysed by aldehyde dehydrogenase (NAD+): J159_01006, J159_04369.
- Acetaldehyde <=> Acetate. Acetaldehyde + NADP+ + H2O <=> Acetate + NADPH + H+ (R00711, EC 1.2.1.-). Catalysed by aldehyde dehydrogenase: J159_00241.
- Glycolate <=> Glyoxylate. Glycolate + NADP+ <=> Glyoxylate + NADPH + H+ (R00465, EC 1.1.1.79). Catalysed by glyoxylate/hydroxypyruvate/2-ketogluconate reductase: J159_02889.
- Fumarate + Acetoacetate <=> 4-Fumarylacetoacetate. Acetoacetate + Fumarate <=> 4-Fumarylacetoacetate + H2O (R01364, EC 3.7.1.2). Catalysed by fumarylacetoacetate (FAA) hydrolase: J159_03767.
- (S)-Malate <=> Glyoxylate. (S)-Malate + CoA <=> Acetyl-CoA + H2O + Glyoxylate (R00472, EC 2.3.3.9). Catalysed by malate synthase: J159_00372.
- Pyruvate <=> Phosphoenolpyruvate. ATP + Pyruvate <=> ADP + Phosphoenolpyruvate (R00200, EC 2.7.1.40). Catalysed by pyruvate kinase: J159_03504.
- Pyruvate <=> Acetyl-CoA. Pyruvate + CoA + NAD+ <=> Acetyl-CoA + CO2 + NADH + H+ (R00209, EC 1.2.1.104). Catalysed by pyruvate dehydrogenase E1 component: J159_00695; dihydrolipoyl dehydrogenase: J159_01681, J159_03816; pyruvate dehydrogenase E2 component (dihydrolipoyllysine-residue acetyltransferase): J159_03818.
- Pyruvate + Succinate semialdehyde <=> 2,4-Dihydroxyhept-2-enedioate. Succinate semialdehyde + Pyruvate <=> 2,4-Dihydroxyhept-2-enedioate (R01647, EC 4.1.2.52). Catalysed by 4-hydroxy-2-oxoheptanedioate aldolase: J159_03332.
- Succinate semialdehyde <=> Succinate. Succinate semialdehyde + NAD+ + H2O <=> Succinate + NADH + H+ (R00713, EC 1.2.1.16). Catalysed by succinate-semialdehyde dehydrogenase / glutarate-semialdehyde dehydrogenase: J159_02633.
- Succinate semialdehyde <=> Succinate. Succinate semialdehyde + NADP+ + H2O <=> Succinate + NADPH + H+ (R00714, EC 1.2.1.16, 1.2.1.79). Catalysed by succinate-semialdehyde dehydrogenase / glutarate-semialdehyde dehydrogenase: J159_02633.
- L-Glutamate <=> L-Glutamine. 2 L-Glutamate + NADP+ <=> L-Glutamine + 2-Oxoglutarate + NADPH + H+ (R00114, EC 1.4.1.13). Catalysed by glutamate synthase (NADPH) large chain: J159_00144; glutamate synthase (NADPH) small chain: J159_00143.
- L-Glutamate <=> 2-Oxoglutarate. L-Glutamate + NAD+ + H2O <=> 2-Oxoglutarate + Ammonia + NADH + H+ (R00243, EC 1.4.1.2). Catalysed by glutamate dehydrogenase: J159_02659.
- 2-Oxoglutarate <=> Succinyl-CoA. 2-Oxoglutarate + CoA + NAD+ <=> Succinyl-CoA + CO2 + NADH + H+ (R08549, EC 1.2.1.105). Catalysed by 2-oxoglutarate dehydrogenase E1 component: J159_01683; dihydrolipoyl dehydrogenase: J159_01681, J159_03816; 2-oxoglutarate dehydrogenase E2 component (dihydrolipoamide succinyltransferase): J159_01682.
- L-Glutamate <=> L-Glutamyl-tRNA(Glu). tRNA(Glu) + L-Glutamate + ATP <=> L-Glutamyl-tRNA(Glu) + Diphosphate + AMP (R05578, EC 6.1.1.17). Catalysed by glutamyl-tRNA synthetase: J159_03013.
- L-Glutamyl-tRNA(Glu) <=> (S)-4-Amino-5-oxopentanoate. L-Glutamyl-tRNA(Glu) + NADPH + H+ <=> (S)-4-Amino-5-oxopentanoate + tRNA(Glu) + NADP+ (R04109, EC 1.2.1.70). Catalysed by glutamyl-tRNA reductase: J159_01068.
- (S)-4-Amino-5-oxopentanoate <=> 5-Aminolevulinate. 5-Aminolevulinate <=> (S)-4-Amino-5-oxopentanoate (R02272, EC 5.4.3.8). Catalysed by glutamate-1-semialdehyde 2,1-aminomutase: J159_03579, J159_04372.
- 5-Aminolevulinate <=> Porphobilinogen. 2 5-Aminolevulinate <=> Porphobilinogen + 2 H2O (R00036, EC 4.2.1.24). Catalysed by porphobilinogen synthase: J159_04167.
- Porphobilinogen <=> Hydroxymethylbilane. 4 Porphobilinogen + H2O <=> Hydroxymethylbilane + 4 Ammonia (R00084, EC 2.5.1.61). Catalysed by hydroxymethylbilane synthase: J159_00741.
- Hydroxymethylbilane <=> Uroporphyrinogen III. Hydroxymethylbilane <=> Uroporphyrinogen III + H2O (R03165, EC 4.2.1.75). Catalysed by uroporphyrinogen-III synthase: J159_00331.
- Uroporphyrinogen III <=> Precorrin 2. 2 S-Adenosyl-L-methionine + Uroporphyrinogen III <=> 2 S-Adenosyl-L-homocysteine + Precorrin 2 (R03194, EC 2.1.1.107). Catalysed by uroporphyrin-III C-methyltransferase / precorrin-2 dehydrogenase / sirohydrochlorin ferrochelatase: J159_03499; uroporphyrin-III C-methyltransferase: J159_02304; uroporphyrin-III C-methyltransferase: J159_00330.
- Precorrin 2 <=> Sirohydrochlorin. Precorrin 2 + NAD+ <=> Sirohydrochlorin + NADH + H+ (R03947, EC 1.3.1.76). Catalysed by uroporphyrin-III C-methyltransferase / precorrin-2 dehydrogenase / sirohydrochlorin ferrochelatase: J159_03499.
- Isocitrate <=> Glyoxylate. Isocitrate <=> Succinate + Glyoxylate (R00479, EC 4.1.3.1). Catalysed by isocitrate/methylisocitrate lyase: J159_00373.
- Isocitrate <=> 2-Oxoglutarate. Isocitrate + NAD+ <=> 2-Oxoglutarate + CO2 + NADH + H+ (R00709, EC 1.1.1.41). Catalysed by isocitrate dehydrogenase (NAD+): J159_01170.
- 3-Phospho-D-glycerate <=> 3-Phosphonooxypyruvate. 3-Phospho-D-glycerate + NAD+ <=> 3-Phosphonooxypyruvate + NADH + H+ (R01513, EC 1.1.1.95). Catalysed by D-3-phosphoglycerate dehydrogenase / 2-oxoglutarate reductase: J159_00133, J159_01988.
- D-Fructose 6-phosphate <=> D-Fructose 1,6-bisphosphate. Diphosphate + D-Fructose 6-phosphate <=> Orthophosphate + D-Fructose 1,6-bisphosphate (R00764, EC 2.7.1.90). Catalysed by ATP-dependent phosphofructokinase / diphosphate-dependent phosphofructokinase: J159_03597.
- D-Ribose 5-phosphate <=> 5-Phospho-alpha-D-ribose 1-diphosphate. ATP + D-Ribose 5-phosphate <=> AMP + 5-Phospho-alpha-D-ribose 1-diphosphate (R01049, EC 2.7.6.1). Catalysed by ribose-phosphate pyrophosphokinase: J159_01073.
- Hydrogen sulfide + O-Acetyl-L-serine <=> Acetate + L-Cysteine. O-Acetyl-L-serine + Hydrogen sulfide <=> L-Cysteine + Acetate (R00897, EC 2.5.1.47). Catalysed by cysteine synthase: J159_03500, J159_03785.

The pathway described above: Microbial metabolism in diverse environments - Xanthomonas citri pv. citri UI7
KEGG pathway xcu01120
Class: Pathway map
